Butanoate metabolism in Streptococcus constellatus subsp. constellatus SK53
Subsystem of AGORA 1.03 Streptococcus constellatus subsp. constellatus SK53, a genome-scale metabolic model of Streptococcus constellatus subsp. constellatus SK53. It holds 5 reactions and 9 genes.

1. acetolactate decarboxylase (ACLDC), EC 4.1.1.5
   (S)-2-Acetolactate + proton -> (R)-Acetoin + carbon dioxide  (cytosol)
   Genes: g.24158.CDS.643

2. acetoin dehydrogenase complex (ACTNDH)
   (R)-Acetoin + Coenzyme A + Nicotinamide adenine dinucleotide <-> acetaldehyde + Acetyl-CoA + proton + Nicotinamide adenine dinucleotide - reduced  (cytosol)
   Genes: g.24158.CDS.176 and g.24158.CDS.428 and g.24158.CDS.523 and g.24158.CDS.8

3. acyl-CoA dehydrogenase (butanoyl-CoA) (ACOAD1), EC 1.3.1.44, 1.3.1.9, 1.3.99.2
   crotonoyl-CoA(4-) + proton + Nicotinamide adenine dinucleotide - reduced <-> Butanoyl-CoA + Nicotinamide adenine dinucleotide  (cytosol)
   Genes: g.24158.CDS.131

4. butyrate---acetoacetate CoA-transferase (BCOAACT)
   acetoacetate + Butanoyl-CoA <-> Acetoacetyl-CoA + butyrate  (cytosol)
   Genes: g.24158.CDS.487 or g.24158.CDS.383

5. acetoacetyl-CoA reductase (PHPB2)
   Acetoacetyl-CoA + proton + Nicotinamide adenine dinucleotide phosphate - reduced <-> (S)-3-hydroxybutanoyl-CoA(4-) + Nicotinamide adenine dinucleotide phosphate  (cytosol)
   Genes: g.24158.CDS.252 or g.24158.CDS.252

Genes: g.24158.CDS.643, g.24158.CDS.131, g.24158.CDS.176, g.24158.CDS.428, g.24158.CDS.523, g.24158.CDS.8, g.24158.CDS.487, g.24158.CDS.383, g.24158.CDS.252